One subsystem of SRR9205770.asm1 (Gibbons-Lab/2021_microbiome_course_data), a genome-scale metabolic model of an organism or community that the file does not name: 4 reactions and 7 genes.
The model file names no subsystems; reactions are grouped by the subsystem or pathway that their identifiers have in BiGG, VMH, KEGG or MetaCyc, so a group may be only a fragment of its pathway.

1. Fatty acid biosynthesis (n-C14:1)
   Dodecanoyl-ACP (n-C12:0ACP) + 2 H+ + Malonyl-[acyl-carrier protein] + Nicotinamide adenine dinucleotide phosphate - reduced → Acyl carrier protein + CO2 + H2O + Nicotinamide adenine dinucleotide phosphate + Cis-tetradec-7-enoyl-[acyl-carrier protein] (n-C14:1)  (cytosol)
   Genes: (k141_105_276 and k141_67_294 and k141_83_88 and k141_92_2) or (k141_105_276 and k141_50_171 and k141_67_294 and k141_83_88 and k141_92_2)

2. B-ketoacyl synthetase (octadecanoate), EC 2.3.1.41
   Acetyl-CoA + 23 H+ + 8 Malonyl CoA + 16 Nicotinamide adenine dinucleotide phosphate - reduced → 8 CO2 + 9 Coenzyme A + 7 H2O + 16 Nicotinamide adenine dinucleotide phosphate + Octadecanoate (n-C18:0)  (cytosol)
   Genes: (k141_105_276 and k141_38_26 and k141_50_171 and k141_67_294) or (k141_105_276 and k141_17_3 and k141_50_171 and k141_67_294 and k141_83_88)

3. B-ketoacyl synthetase (n-C18:1)
   Acetyl-CoA + 22 H+ + 8 Malonyl CoA + 15 Nicotinamide adenine dinucleotide phosphate - reduced → 8 CO2 + 9 Coenzyme A + 7 H2O + 15 Nicotinamide adenine dinucleotide phosphate + Octadecenoate (n-C18:1)  (cytosol)
   Genes: (k141_105_276 and k141_38_26 and k141_50_171 and k141_67_294) or (k141_105_276 and k141_17_3 and k141_50_171 and k141_67_294 and k141_83_88)

4. B-ketoacyl synthetase (n-C16:1)
   Acetyl-CoA + 19 H+ + 7 Malonyl CoA + 13 Nicotinamide adenine dinucleotide phosphate - reduced → 7 CO2 + 8 Coenzyme A + 6 H2O + Hexadecenoate (n-C16:1) + 13 Nicotinamide adenine dinucleotide phosphate  (cytosol)
   Genes: (k141_105_276 and k141_38_26 and k141_50_171 and k141_67_294) or (k141_105_276 and k141_17_3 and k141_50_171 and k141_67_294 and k141_83_88)

Genes: k141_105_276, k141_67_294, k141_83_88, k141_92_2, k141_50_171, k141_38_26, k141_17_3

Subsystem: Fatty acid synthesis